A KEGG organism pathway
Organism: Lentisphaera profundi (Prokaryotes > Bacteria > Lentisphaerota > Lentisphaera)
The steps and any description are KEGG's general ones. This genome's genes are matched to them by orthology.
Only part of this genome's gene assignments is listed here.

Reaction sequence 1
1) Pyruvate => (S)-2-Acetolactate. (S)-2-Acetolactate + CO2 <=> 2 Pyruvate (R00226, EC 2.2.1.6). Catalysed by acetolactate synthase I/II/III large subunit: ilvB (PQO03_19080); acetolactate synthase I/III small subunit: ilvN (PQO03_19075).
2) (S)-2-Acetolactate <=> 3-Hydroxy-3-methyl-2-oxobutanoic acid (R05071, EC 1.1.1.86). Catalysed by ketol-acid reductoisomerase: ilvC (PQO03_01795).
3) 3-Hydroxy-3-methyl-2-oxobutanoic acid => (R)-2,3-Dihydroxy-3-methylbutanoate. (R)-2,3-Dihydroxy-3-methylbutanoate + NADP+ <=> 3-Hydroxy-3-methyl-2-oxobutanoic acid + NADPH + H+ (R04440, EC 1.1.1.86). Catalysed by ketol-acid reductoisomerase: ilvC.
* Alternative to steps 2-3: (S)-2-Acetolactate => (R)-2,3-Dihydroxy-3-methylbutanoate. (R)-2,3-Dihydroxy-3-methylbutanoate + NADP+ <=> (S)-2-Acetolactate + NADPH + H+ (R04439, EC 1.1.1.86). Catalysed by ketol-acid reductoisomerase: ilvC.
4) (R)-2,3-Dihydroxy-3-methylbutanoate => 3-Methyl-2-oxobutanoic acid. (R)-2,3-Dihydroxy-3-methylbutanoate <=> 3-Methyl-2-oxobutanoic acid + H2O (R04441, EC 4.2.1.9). Catalysed by dihydroxy-acid dehydratase: ilvD (PQO03_07220).
5) 3-Methyl-2-oxobutanoic acid <=> L-Valine. L-Valine + 2-Oxoglutarate <=> 3-Methyl-2-oxobutanoic acid + L-Glutamate (R01214, EC 2.6.1.42). Catalysed by branched-chain amino acid aminotransferase: PQO03_02325.
6) New starting compound: 2-Oxobutanoate => (S)-2-Aceto-2-hydroxybutanoate. Pyruvate + 2-Oxobutanoate <=> (S)-2-Aceto-2-hydroxybutanoate + CO2 (R08648, EC 2.2.1.6). Catalysed by acetolactate synthase I/II/III large subunit: ilvB; acetolactate synthase I/III small subunit: ilvN.
7) (S)-2-Aceto-2-hydroxybutanoate <=> (R)-3-Hydroxy-3-methyl-2-oxopentanoate (R05069, EC 1.1.1.86). Catalysed by ketol-acid reductoisomerase: ilvC.
8) (R)-3-Hydroxy-3-methyl-2-oxopentanoate => (R)-2,3-Dihydroxy-3-methylpentanoate. (R)-2,3-Dihydroxy-3-methylpentanoate + NADP+ <=> (R)-3-Hydroxy-3-methyl-2-oxopentanoate + NADPH + H+ (R05068, EC 1.1.1.86). Catalysed by ketol-acid reductoisomerase: ilvC.
9) (R)-2,3-Dihydroxy-3-methylpentanoate => (S)-3-Methyl-2-oxopentanoic acid. (R)-2,3-Dihydroxy-3-methylpentanoate <=> (S)-3-Methyl-2-oxopentanoic acid + H2O (R05070, EC 4.2.1.9). Catalysed by dihydroxy-acid dehydratase: ilvD.
10) (S)-3-Methyl-2-oxopentanoic acid <=> L-Isoleucine. L-Isoleucine + 2-Oxoglutarate <=> (S)-3-Methyl-2-oxopentanoic acid + L-Glutamate (R02199, EC 2.6.1.42). Catalysed by branched-chain amino acid aminotransferase: PQO03_02325.

Reaction sequence 2
1) L-Aspartate => 4-Phospho-L-aspartate. ATP + L-Aspartate <=> ADP + 4-Phospho-L-aspartate (R00480, EC 2.7.2.4). Catalysed by aspartate kinase: PQO03_13030.
2) 4-Phospho-L-aspartate => L-Aspartate 4-semialdehyde. L-Aspartate 4-semialdehyde + Orthophosphate + NADP+ <=> 4-Phospho-L-aspartate + NADPH + H+ (R02291, EC 1.2.1.11). Catalysed by aspartate-semialdehyde dehydrogenase: PQO03_07105.
3) L-Aspartate 4-semialdehyde => (2S,4S)-4-Hydroxy-2,3,4,5-tetrahydrodipicolinate. L-Aspartate 4-semialdehyde + Pyruvate <=> (2S,4S)-4-Hydroxy-2,3,4,5-tetrahydrodipicolinate + H2O (R10147, EC 4.3.3.7). Catalysed by 4-hydroxy-tetrahydrodipicolinate synthase: dapA (PQO03_14730).
4) (2S,4S)-4-Hydroxy-2,3,4,5-tetrahydrodipicolinate => 2,3,4,5-Tetrahydrodipicolinate. 2,3,4,5-Tetrahydrodipicolinate + NAD+ + H2O <=> (2S,4S)-4-Hydroxy-2,3,4,5-tetrahydrodipicolinate + NADH + H+ (R04198, EC 1.17.1.8). Catalysed by 4-hydroxy-tetrahydrodipicolinate reductase: dapB (PQO03_13460). Alternatively: 2,3,4,5-Tetrahydrodipicolinate + NADP+ + H2O <=> (2S,4S)-4-Hydroxy-2,3,4,5-tetrahydrodipicolinate + NADPH + H+ (R04199, EC 1.17.1.8). Catalysed by 4-hydroxy-tetrahydrodipicolinate reductase: dapB.
5) 2,3,4,5-Tetrahydrodipicolinate => N-Succinyl-2-L-amino-6-oxoheptanedioate. Succinyl-CoA + 2,3,4,5-Tetrahydrodipicolinate + H2O <=> CoA + N-Succinyl-2-L-amino-6-oxoheptanedioate (R04365, EC 2.3.1.117). Catalysed by 2,3,4,5-tetrahydropyridine-2,6-dicarboxylate N-succinyltransferase: PQO03_03180.
6) N-Succinyl-2-L-amino-6-oxoheptanedioate => N-Succinyl-LL-2,6-diaminoheptanedioate. N-Succinyl-LL-2,6-diaminoheptanedioate + 2-Oxoglutarate <=> N-Succinyl-2-L-amino-6-oxoheptanedioate + L-Glutamate (R04475, EC 2.6.1.17). Catalysed by acetylornithine/N-succinyldiaminopimelate aminotransferase: PQO03_14870.
7) N-Succinyl-LL-2,6-diaminoheptanedioate => LL-2,6-Diaminoheptanedioate. N-Succinyl-LL-2,6-diaminoheptanedioate + H2O <=> Succinate + LL-2,6-Diaminoheptanedioate (R02734, EC 3.5.1.18). Catalysed by succinyl-diaminopimelate desuccinylase: PQO03_13115, PQO03_14795.
8) LL-2,6-Diaminoheptanedioate <=> meso-2,6-Diaminoheptanedioate (R02735, EC 5.1.1.7). Catalysed by diaminopimelate epimerase: dapF (PQO03_01220).
9) meso-2,6-Diaminoheptanedioate => L-Lysine. meso-2,6-Diaminoheptanedioate <=> L-Lysine + CO2 (R00451, EC 4.1.1.20). Catalysed by diaminopimelate decarboxylase: PQO03_19020.

Reaction sequence 3
1) Phosphoenolpyruvate + D-Erythrose 4-phosphate => 2-Dehydro-3-deoxy-D-arabino-heptonate 7-phosphate. Phosphoenolpyruvate + D-Erythrose 4-phosphate + H2O <=> 2-Dehydro-3-deoxy-D-arabino-heptonate 7-phosphate + Orthophosphate (R01826, EC 2.5.1.54). Catalysed by 3-deoxy-7-phosphoheptulonate synthase: PQO03_04685, PQO03_14425.
2) 2-Dehydro-3-deoxy-D-arabino-heptonate 7-phosphate => 3-Dehydroquinate. 2-Dehydro-3-deoxy-D-arabino-heptonate 7-phosphate <=> 3-Dehydroquinate + Orthophosphate (R03083, EC 4.2.3.4). Catalysed by 3-dehydroquinate synthase: aroB (PQO03_03650), PQO03_16715.
3) 3-Dehydroquinate => 3-Dehydroshikimate. 3-Dehydroquinate <=> 3-Dehydroshikimate + H2O (R03084, EC 4.2.1.10). Catalysed by 3-dehydroquinate dehydratase I: PQO03_10695.
4) 3-Dehydroshikimate => Shikimate. Shikimate + NADP+ <=> 3-Dehydroshikimate + NADPH + H+ (R02413, EC 1.1.1.25). Catalysed by shikimate dehydrogenase: aroE (PQO03_04620).
5) Shikimate => Shikimate 3-phosphate. ATP + Shikimate <=> ADP + Shikimate 3-phosphate (R02412, EC 2.7.1.71). Catalysed by shikimate kinase: PQO03_03760, PQO03_18425.
6) Shikimate 3-phosphate => 5-O-(1-Carboxyvinyl)-3-phosphoshikimate. Phosphoenolpyruvate + Shikimate 3-phosphate <=> Orthophosphate + 5-O-(1-Carboxyvinyl)-3-phosphoshikimate (R03460, EC 2.5.1.19). Catalysed by 3-phosphoshikimate 1-carboxyvinyltransferase: aroA (PQO03_02170).
7) 5-O-(1-Carboxyvinyl)-3-phosphoshikimate => Chorismate. 5-O-(1-Carboxyvinyl)-3-phosphoshikimate <=> Chorismate + Orthophosphate (R01714, EC 4.2.3.5). Catalysed by chorismate synthase: aroC (PQO03_18385).

Reaction sequence 4
1) Chorismate => Anthranilate. Chorismate + Ammonia <=> Anthranilate + Pyruvate + H2O (R00985, EC 4.1.3.27). Catalysed by anthranilate synthase component I: trpE (PQO03_02320); anthranilate synthase component II: PQO03_04100. Alternatively: Chorismate + L-Glutamine <=> Anthranilate + Pyruvate + L-Glutamate (R00986, EC 4.1.3.27). Catalysed by anthranilate synthase component I: trpE; anthranilate synthase component II: PQO03_04100.
2) Anthranilate => N-(5-Phospho-D-ribosyl)anthranilate. N-(5-Phospho-D-ribosyl)anthranilate + Diphosphate <=> Anthranilate + 5-Phospho-alpha-D-ribose 1-diphosphate (R01073, EC 2.4.2.18). Catalysed by anthranilate phosphoribosyltransferase: trpD (PQO03_20240).
3) N-(5-Phospho-D-ribosyl)anthranilate <=> 1-(2-Carboxyphenylamino)-1-deoxy-D-ribulose 5-phosphate (R03509, EC 5.3.1.24). Catalysed by phosphoribosylanthranilate isomerase: PQO03_09985.
4) 1-(2-Carboxyphenylamino)-1-deoxy-D-ribulose 5-phosphate => Indoleglycerol phosphate. 1-(2-Carboxyphenylamino)-1-deoxy-D-ribulose 5-phosphate <=> Indoleglycerol phosphate + CO2 + H2O (R03508, EC 4.1.1.48). Catalysed by indole-3-glycerol phosphate synthase: trpC (PQO03_15480).
5) Indoleglycerol phosphate => L-Tryptophan. L-Serine + Indoleglycerol phosphate <=> L-Tryptophan + D-Glyceraldehyde 3-phosphate + H2O (R02722, EC 4.2.1.20). Catalysed by tryptophan synthase alpha chain: trpA (PQO03_21590); tryptophan synthase beta chain: trpB (PQO03_21585).

Reaction sequence 5
1) Glycerone phosphate <=> D-Glyceraldehyde 3-phosphate. D-Glyceraldehyde 3-phosphate <=> Glycerone phosphate (R01015, EC 5.3.1.1). Catalysed by triosephosphate isomerase (TIM): tpiA (PQO03_07055).
2) D-Glyceraldehyde 3-phosphate <=> 3-Phospho-D-glyceroyl phosphate. D-Glyceraldehyde 3-phosphate + Orthophosphate + NAD+ <=> 3-Phospho-D-glyceroyl phosphate + NADH + H+ (R01061, EC 1.2.1.12). Catalysed by glyceraldehyde 3-phosphate dehydrogenase (phosphorylating): gap (PQO03_14695).
3) 3-Phospho-D-glyceroyl phosphate <=> 3-Phospho-D-glycerate. ATP + 3-Phospho-D-glycerate <=> ADP + 3-Phospho-D-glyceroyl phosphate (R01512, EC 2.7.2.3). Catalysed by phosphoglycerate kinase: PQO03_19645.
4) 3-Phospho-D-glycerate <=> 2-Phospho-D-glycerate. 2-Phospho-D-glycerate <=> 3-Phospho-D-glycerate (R01518, EC 5.4.2.12). Catalysed by 2,3-bisphosphoglycerate-independent phosphoglycerate mutase: gpmI (PQO03_00030).
5) 2-Phospho-D-glycerate <=> Phosphoenolpyruvate. 2-Phospho-D-glycerate <=> Phosphoenolpyruvate + H2O (R00658, EC 4.2.1.11). Catalysed by enolase 1/2/3: eno (PQO03_19785).
6) Phosphoenolpyruvate => Pyruvate. ATP + Pyruvate <=> ADP + Phosphoenolpyruvate (R00200, EC 2.7.1.40). Catalysed by pyruvate kinase: pyk (PQO03_02040).

Reaction sequence 6
1) L-Glutamate => N-Acetyl-L-glutamate. Acetyl-CoA + L-Glutamate <=> CoA + N-Acetyl-L-glutamate (R00259, EC 2.3.1.1). Catalysed by glutamate N-acetyltransferase / amino-acid N-acetyltransferase: argJ (PQO03_20325).
2) N-Acetyl-L-glutamate => N-Acetyl-L-glutamate 5-phosphate. ATP + N-Acetyl-L-glutamate <=> ADP + N-Acetyl-L-glutamate 5-phosphate (R02649, EC 2.7.2.8). Catalysed by acetylglutamate kinase: argB (PQO03_14865).
3) N-Acetyl-L-glutamate 5-phosphate => N-Acetyl-L-glutamate 5-semialdehyde. N-Acetyl-L-glutamate 5-semialdehyde + Orthophosphate + NADP+ <=> N-Acetyl-L-glutamate 5-phosphate + NADPH + H+ (R03443, EC 1.2.1.38). Catalysed by N-acetyl-gamma-glutamyl-phosphate reductase: PQO03_12335, argC (PQO03_14860).
4) N-Acetyl-L-glutamate 5-semialdehyde => N-Acetylornithine. N-Acetylornithine + 2-Oxoglutarate <=> N-Acetyl-L-glutamate 5-semialdehyde + L-Glutamate (R02283, EC 2.6.1.11). Catalysed by acetylornithine/N-succinyldiaminopimelate aminotransferase: PQO03_14870.
5) N-Acetylornithine => L-Ornithine. N-Acetylornithine + L-Glutamate <=> L-Ornithine + N-Acetyl-L-glutamate (R02282, EC 2.3.1.35). Catalysed by glutamate N-acetyltransferase / amino-acid N-acetyltransferase: argJ.

Reaction sequence 7
1) D-Fructose 6-phosphate + D-Glyceraldehyde 3-phosphate <=> D-Erythrose 4-phosphate + D-Xylulose 5-phosphate (R01067, EC 2.2.1.1). Catalysed by transketolase: tkt (PQO03_12460).
2) D-Erythrose 4-phosphate + D-Fructose 6-phosphate <=> Sedoheptulose 7-phosphate + D-Glyceraldehyde 3-phosphate. Sedoheptulose 7-phosphate + D-Glyceraldehyde 3-phosphate <=> D-Erythrose 4-phosphate + D-Fructose 6-phosphate (R08575, EC 2.2.1.2). Catalysed by transaldolase: tal (PQO03_02140).
3) Sedoheptulose 7-phosphate + D-Glyceraldehyde 3-phosphate <=> D-Ribose 5-phosphate + D-Xylulose 5-phosphate (R01641, EC 2.2.1.1). Catalysed by transketolase: tkt.
4) D-Xylulose 5-phosphate <=> D-Ribulose 5-phosphate. D-Ribulose 5-phosphate <=> D-Xylulose 5-phosphate (R01529, EC 5.1.3.1). Catalysed by ribulose-phosphate 3-epimerase: rpe (PQO03_08955).
5) D-Ribulose 5-phosphate <=> D-Ribose 5-phosphate. D-Ribose 5-phosphate <=> D-Ribulose 5-phosphate (R01056, EC 5.3.1.6). Catalysed by ribose 5-phosphate isomerase B: PQO03_14680.

Reaction sequence 8
1) 3-Phospho-D-glycerate <=> 3-Phosphonooxypyruvate. 3-Phospho-D-glycerate + NAD+ <=> 3-Phosphonooxypyruvate + NADH + H+ (R01513, EC 1.1.1.95). Catalysed by D-3-phosphoglycerate dehydrogenase / 2-oxoglutarate reductase: PQO03_00225.
2) 3-Phosphonooxypyruvate <=> O-Phospho-L-serine. O-Phospho-L-serine + 2-Oxoglutarate <=> 3-Phosphonooxypyruvate + L-Glutamate (R04173, EC 2.6.1.52). Catalysed by phosphoserine aminotransferase: PQO03_04080.
3) O-Phospho-L-serine => L-Serine. O-Phospho-L-serine + H2O <=> L-Serine + Orthophosphate (R00582, EC 3.1.3.3). Catalysed by phosphoserine phosphatase: serB (PQO03_03890).

Reaction sequence 9
1) Oxaloacetate + Acetyl-CoA => Citrate. Citrate + CoA <=> Acetyl-CoA + H2O + Oxaloacetate (R00351, EC 2.3.3.1). Catalysed by citrate synthase: PQO03_03490.
2) Citrate => Isocitrate. Citrate <=> cis-Aconitate + H2O (R01325, EC 4.2.1.3). Catalysed by aconitate hydratase 2 / 2-methylisocitrate dehydratase: acnB (PQO03_05380). Then: Isocitrate <=> cis-Aconitate + H2O (R01900, EC 4.2.1.3). Catalysed by aconitate hydratase 2 / 2-methylisocitrate dehydratase: acnB. Alternatively: Citrate <=> Isocitrate (R01324, EC 4.2.1.3). Catalysed by aconitate hydratase 2 / 2-methylisocitrate dehydratase: acnB.
3) Isocitrate => 2-Oxoglutarate. Isocitrate + NADP+ <=> Oxalosuccinate + NADPH + H+ (R01899, EC 1.1.1.42). Catalysed by isocitrate dehydrogenase: PQO03_13455. Then: Oxalosuccinate <=> 2-Oxoglutarate + CO2 (R00268, EC 1.1.1.42). Catalysed by isocitrate dehydrogenase: PQO03_13455. Alternatively: Isocitrate + NADP+ <=> 2-Oxoglutarate + CO2 + NADPH + H+ (R00267, EC 1.1.1.42). Catalysed by isocitrate dehydrogenase: PQO03_13455.

Reaction sequence 10
1) L-Glutamate => L-Glutamyl 5-phosphate. ATP + L-Glutamate <=> ADP + L-Glutamyl 5-phosphate (R00239, EC 2.7.2.11). Catalysed by glutamate 5-kinase: proB (PQO03_03855).
2) L-Glutamyl 5-phosphate => L-Glutamate 5-semialdehyde. L-Glutamate 5-semialdehyde + Orthophosphate + NADP+ <=> L-Glutamyl 5-phosphate + NADPH + H+ (R03313, EC 1.2.1.41). Catalysed by glutamate-5-semialdehyde dehydrogenase: PQO03_03850.
3) L-Glutamate 5-semialdehyde => (S)-1-Pyrroline-5-carboxylate. L-Glutamate 5-semialdehyde <=> (S)-1-Pyrroline-5-carboxylate + H2O (R03314). Non-enzymatic.
4) (S)-1-Pyrroline-5-carboxylate => L-Proline. L-Proline + NADP+ <=> (S)-1-Pyrroline-5-carboxylate + NADPH + H+ (R01251, EC 1.5.1.2). Catalysed by pyrroline-5-carboxylate reductase: proC (PQO03_16885).

Reaction sequence 11
1) Carbamoyl phosphate + L-Ornithine => L-Citrulline. Carbamoyl phosphate + L-Ornithine <=> Orthophosphate + L-Citrulline (R01398, EC 2.1.3.3). Catalysed by ornithine carbamoyltransferase: argF (PQO03_14875).
2) L-Citrulline + L-Aspartate => N-(L-Arginino)succinate. ATP + L-Citrulline + L-Aspartate <=> AMP + Diphosphate + N-(L-Arginino)succinate (R01954, EC 6.3.4.5). Catalysed by argininosuccinate synthase: argG (PQO03_19820).
3) N-(L-Arginino)succinate => L-Arginine + Fumarate. N-(L-Arginino)succinate <=> Fumarate + L-Arginine (R01086, EC 4.3.2.1). Catalysed by argininosuccinate lyase: PQO03_09940.

Reaction sequence 12
1) L-Serine => O-Acetyl-L-serine. L-Serine + Acetyl-CoA <=> O-Acetyl-L-serine + CoA (R00586, EC 2.3.1.30). Catalysed by serine O-acetyltransferase: cysE (PQO03_14690).
2) O-Acetyl-L-serine + Hydrogen sulfide => L-Cysteine. O-Acetyl-L-serine + Hydrogen sulfide <=> L-Cysteine + Acetate (R00897, EC 2.5.1.47). Catalysed by cysteine synthase: cysK (PQO03_20230).

Reaction sequence 13 (genes listed for only part of it)
1) L-Aspartate => 4-Phospho-L-aspartate. Reaction R00480 (PQO03_13030), as in step 1 of reaction sequence 2.
2) 4-Phospho-L-aspartate => L-Aspartate 4-semialdehyde. Reaction R02291 (PQO03_07105), as in step 2 of reaction sequence 2.
3) L-Aspartate 4-semialdehyde => L-Homoserine. L-Homoserine + NAD+ <=> L-Aspartate 4-semialdehyde + NADH + H+ (R01773, EC 1.1.1.3). Catalysed by homoserine dehydrogenase: PQO03_09330. Alternatively: L-Homoserine + NADP+ <=> L-Aspartate 4-semialdehyde + NADPH + H+ (R01775, EC 1.1.1.3). Catalysed by homoserine dehydrogenase: PQO03_09330.
4) L-Homoserine => O-Succinyl-L-homoserine. Succinyl-CoA + L-Homoserine <=> CoA + O-Succinyl-L-homoserine (R01777, EC 2.3.1.46). Catalysed by homoserine O-acetyltransferase/O-succinyltransferase: PQO03_15330.
5) O-Succinyl-L-homoserine => L-Cystathionine. Reaction R03260.
6) From the product of step 3: L-Homoserine => O-Phospho-L-homoserine. Reaction R01771.
7) O-Phospho-L-homoserine => L-Cystathionine. Reaction R13363.
8) L-Cystathionine => L-Homocysteine. L-Cystathionine + H2O <=> L-Homocysteine + Ammonia + Pyruvate (R01286, EC 4.4.1.13). Catalysed by cysteine-S-conjugate beta-lyase: PQO03_00290.
9) L-Homocysteine => L-Methionine. 5-Methyltetrahydrofolate + L-Homocysteine <=> Tetrahydrofolate + L-Methionine (R00946, EC 2.1.1.13). Catalysed by 5-methyltetrahydrofolate--homocysteine methyltransferase: PQO03_11005. Alternatively: 5-Methyltetrahydropteroyltri-L-glutamate + L-Homocysteine <=> Tetrahydropteroyltri-L-glutamate + L-Methionine (R04405, EC 2.1.1.14). Catalysed by 5-methyltetrahydropteroyltriglutamate--homocysteine methyltransferase: metE (PQO03_09295).

Reaction sequence 14 (genes listed for only part of it)
1) 5-Phospho-alpha-D-ribose 1-diphosphate => 1-(5-Phospho-D-ribosyl)-ATP. 1-(5-Phospho-D-ribosyl)-ATP + Diphosphate <=> ATP + 5-Phospho-alpha-D-ribose 1-diphosphate (R01071, EC 2.4.2.17). Catalysed by ATP phosphoribosyltransferase: hisG (PQO03_10540).
2) 1-(5-Phospho-D-ribosyl)-ATP => Phosphoribosyl-AMP. 1-(5-Phospho-D-ribosyl)-ATP + H2O <=> Phosphoribosyl-AMP + Diphosphate (R04035, EC 3.6.1.31). Catalysed by phosphoribosyl-ATP pyrophosphohydrolase: PQO03_14700.
3) Phosphoribosyl-AMP => 5-(5-Phospho-D-ribosylaminoformimino)-1-(5-phosphoribosyl)-imidazole-4-carboxamide. Phosphoribosyl-AMP + H2O <=> 5-(5-Phospho-D-ribosylaminoformimino)-1-(5-phosphoribosyl)-imidazole-4-carboxamide (R04037, EC 3.5.4.19). Catalysed by phosphoribosyl-AMP cyclohydrolase: hisI (PQO03_10285).
4) 5-(5-Phospho-D-ribosylaminoformimino)-1-(5-phosphoribosyl)-imidazole-4-carboxamide <=> N-(5'-Phospho-D-1'-ribulosylformimino)-5-amino-1-(5''-phospho-D-ribosyl)-4-imidazolecarboxamide (R04640, EC 5.3.1.16). Catalysed by phosphoribosylformimino-5-aminoimidazole carboxamide ribotide isomerase: hisA (PQO03_03450).
5) N-(5'-Phospho-D-1'-ribulosylformimino)-5-amino-1-(5''-phospho-D-ribosyl)-4-imidazolecarboxamide => D-erythro-1-(Imidazol-4-yl)glycerol 3-phosphate. N-(5'-Phospho-D-1'-ribulosylformimino)-5-amino-1-(5''-phospho-D-ribosyl)-4-imidazolecarboxamide + L-Glutamine <=> D-erythro-1-(Imidazol-4-yl)glycerol 3-phosphate + 1-(5'-Phosphoribosyl)-5-amino-4-imidazolecarboxamide + L-Glutamate (R04558, EC 4.3.2.10). Catalysed by imidazole glycerol-phosphate synthase subunit HisF: hisF (PQO03_07795); imidazole glycerol-phosphate synthase subunit HisH: hisH (PQO03_07790).
6) D-erythro-1-(Imidazol-4-yl)glycerol 3-phosphate => 3-(Imidazol-4-yl)-2-oxopropyl phosphate. D-erythro-1-(Imidazol-4-yl)glycerol 3-phosphate <=> 3-(Imidazol-4-yl)-2-oxopropyl phosphate + H2O (R03457, EC 4.2.1.19). Catalysed by imidazoleglycerol-phosphate dehydratase: hisB (PQO03_03085).
7) 3-(Imidazol-4-yl)-2-oxopropyl phosphate => L-Histidinol phosphate. L-Histidinol phosphate + 2-Oxoglutarate <=> 3-(Imidazol-4-yl)-2-oxopropyl phosphate + L-Glutamate (R03243, EC 2.6.1.9). Catalysed by histidinol-phosphate aminotransferase: hisC (PQO03_03395), hisC (PQO03_04105).
8) L-Histidinol phosphate => L-Histidinol. Reaction R03013.
9) L-Histidinol => L-Histidinal. L-Histidinol + NAD+ <=> L-Histidinal + NADH + H+ (R03012, EC 1.1.1.23). Catalysed by histidinol dehydrogenase: hisD (PQO03_04575).
10) L-Histidinal => L-Histidine. L-Histidinal + H2O + NAD+ <=> L-Histidine + NADH + H+ (R01163, EC 1.1.1.23). Catalysed by histidinol dehydrogenase: hisD.

Reaction sequence 15
1) Chorismate <=> Prephenate (R01715, EC 5.4.99.5). Catalysed by chorismate mutase / prephenate dehydratase: pheA (PQO03_21105).
2) Prephenate => 3-(4-Hydroxyphenyl)pyruvate. Prephenate + NAD+ <=> 3-(4-Hydroxyphenyl)pyruvate + CO2 + NADH + H+ (R01728, EC 1.3.1.12). Catalysed by prephenate dehydrogenase: PQO03_19135.
3) 3-(4-Hydroxyphenyl)pyruvate => L-Tyrosine. L-Tyrosine + 2-Oxoglutarate <=> 3-(4-Hydroxyphenyl)pyruvate + L-Glutamate (R00734, EC 2.6.1.9). Catalysed by histidinol-phosphate aminotransferase: hisC.

Reaction sequence 16 (genes listed for only part of it)
1) Pyruvate => (R)-2-Methylmalate. Reaction R07399.
2) (R)-2-Methylmalate => 2-Methylmaleate. (R)-2-Methylmalate <=> 2-Methylmaleate + H2O (R03896, EC 4.2.1.35). Catalysed by 3-isopropylmalate/(R)-2-methylmalate dehydratase large subunit: leuC (PQO03_08860), PQO03_13490; 3-isopropylmalate/(R)-2-methylmalate dehydratase small subunit: PQO03_08865, PQO03_13495.
3) 2-Methylmaleate => D-erythro-3-Methylmalate. 2-Methylmaleate + H2O <=> D-erythro-3-Methylmalate (R03898, EC 4.2.1.35). Catalysed by 3-isopropylmalate/(R)-2-methylmalate dehydratase large subunit: leuC, PQO03_13490; 3-isopropylmalate/(R)-2-methylmalate dehydratase small subunit: PQO03_08865, PQO03_13495.
4) D-erythro-3-Methylmalate => 2-Oxobutanoate. 2-Oxobutanoate + CO2 + NADH + H+ <=> D-erythro-3-Methylmalate + NAD+ (R00994, EC 1.1.1.85). Catalysed by 3-isopropylmalate dehydrogenase: leuB (PQO03_13500).

Further reactions
* 2,3,4,5-Tetrahydrodipicolinate => LL-2,6-Diaminoheptanedioate. LL-2,6-Diaminoheptanedioate + 2-Oxoglutarate <=> 2,3,4,5-Tetrahydrodipicolinate + L-Glutamate + H2O (R07613, EC 2.6.1.83). Catalysed by LL-diaminopimelate aminotransferase: PQO03_13120.
* L-Threonine => 2-Oxobutanoate. L-Threonine <=> 2-Oxobutanoate + Ammonia (R00996, EC 4.3.1.19). Catalysed by threonine dehydratase: ilvA (PQO03_16775).
* L-Methionine => S-Adenosyl-L-methionine. Orthophosphate + Diphosphate + S-Adenosyl-L-methionine <=> ATP + L-Methionine + H2O (R00177, EC 2.5.1.6). Catalysed by S-adenosylmethionine synthetase: metK (PQO03_19965).
* O-Phospho-L-homoserine => L-Threonine. O-Phospho-L-homoserine + H2O <=> L-Threonine + Orthophosphate (R01466, EC 4.2.3.1). Catalysed by threonine synthase: thrC (PQO03_09325).
* D-Fructose 1,6-bisphosphate <=> D-Glyceraldehyde 3-phosphate. D-Fructose 1,6-bisphosphate <=> Glycerone phosphate + D-Glyceraldehyde 3-phosphate (R01068, EC 4.1.2.13). Catalysed by fructose-bisphosphate aldolase, class II: fbaA (PQO03_07910).
* Prephenate => Phenylpyruvate. Prephenate <=> Phenylpyruvate + H2O + CO2 (R01373, EC 4.2.1.51). Catalysed by chorismate mutase / prephenate dehydratase: pheA.
* Phenylpyruvate => L-Phenylalanine. L-Phenylalanine + 2-Oxoglutarate <=> Phenylpyruvate + L-Glutamate (R00694, EC 2.6.1.9). Catalysed by histidinol-phosphate aminotransferase: hisC.
* L-Arogenate => L-Phenylalanine. L-Arogenate <=> L-Phenylalanine + H2O + CO2 (R00691, EC 4.2.1.51). Catalysed by chorismate mutase / prephenate dehydratase: pheA.
* D-Ribose 5-phosphate => 5-Phospho-alpha-D-ribose 1-diphosphate. ATP + D-Ribose 5-phosphate <=> AMP + 5-Phospho-alpha-D-ribose 1-diphosphate (R01049, EC 2.7.6.1). Catalysed by ribose-phosphate pyrophosphokinase: PQO03_16925.
* Pyruvate => Oxaloacetate. ATP + Pyruvate + HCO3- <=> ADP + Orthophosphate + Oxaloacetate (R00344, EC 6.4.1.1). Catalysed by pyruvate carboxylase: PQO03_07775.
* 3-Methyl-2-oxobutanoic acid => alpha-Isopropylmalate. alpha-Isopropylmalate + CoA <=> Acetyl-CoA + 3-Methyl-2-oxobutanoic acid + H2O (R01213, EC 2.3.3.13). Catalysed by 2-isopropylmalate synthase: PQO03_07145, cimA (PQO03_19835).
* alpha-Isopropylmalate => (2R,3S)-3-Isopropylmalate. (2R,3S)-3-Isopropylmalate <=> alpha-Isopropylmalate (R10170, EC 4.2.1.33). Catalysed by 3-isopropylmalate/(R)-2-methylmalate dehydratase large subunit: leuC, PQO03_13490; 3-isopropylmalate/(R)-2-methylmalate dehydratase small subunit: PQO03_08865, PQO03_13495.
* (2R,3S)-3-Isopropylmalate => 4-Methyl-2-oxopentanoate. (2R,3S)-3-Isopropylmalate + NAD+ <=> 4-Methyl-2-oxopentanoate + CO2 + NADH + H+ (R10052, EC 1.1.1.85). Catalysed by 3-isopropylmalate dehydrogenase: leuB.
* L-Aspartate => L-Asparagine. ATP + L-Aspartate + L-Glutamine + H2O <=> AMP + Diphosphate + L-Asparagine + L-Glutamate (R00578, EC 6.3.5.4). Catalysed by asparagine synthase (glutamine-hydrolysing): asnB (PQO03_11640), asnB (PQO03_20520).
* L-Glutamate => L-Glutamine. ATP + L-Glutamate + Ammonia <=> ADP + Orthophosphate + L-Glutamine (R00253, EC 6.3.1.2). Catalysed by glutamine synthetase: PQO03_15825.
* L-Glutamine => L-Glutamate. 2 L-Glutamate + NADP+ <=> L-Glutamine + 2-Oxoglutarate + NADPH + H+ (R00114, EC 1.4.1.13). Catalysed by glutamate synthase (NADPH) small chain: PQO03_15720.
* Glycine <=> L-Serine. 5,10-Methylenetetrahydrofolate + Glycine + H2O <=> Tetrahydrofolate + L-Serine (R00945, EC 2.1.2.1). Catalysed by glycine hydroxymethyltransferase: PQO03_19085.
* L-Serine => Pyruvate. L-Serine <=> Pyruvate + Ammonia (R00220, EC 4.3.1.19). Catalysed by threonine dehydratase: ilvA.
* 2-Oxoglutarate <=> L-Glutamate. L-Alanine + 2-Oxoglutarate <=> Pyruvate + L-Glutamate (R00258, EC 2.6.1.2). Catalysed by alanine-synthesizing transaminase: PQO03_02155.
* (S)-1-Pyrroline-5-carboxylate => L-Proline. L-Proline + NAD+ <=> (S)-1-Pyrroline-5-carboxylate + NADH + H+ (R01248, EC 1.5.1.2). Catalysed by pyrroline-5-carboxylate reductase: proC.
* O-Phospho-L-serine => L-Cysteine. O-Phospho-L-serine + Hydrogen sulfide <=> L-Cysteine + Orthophosphate (R07274, EC 2.5.1.47). Catalysed by cysteine synthase: cysK.
* O-Acetyl-L-serine => S-Sulfo-L-cysteine. O-Acetyl-L-serine + Thiosulfate <=> S-Sulfo-L-cysteine + Acetate (R03132, EC 2.5.1.144). Catalysed by S-sulfo-L-cysteine synthase (O-acetyl-L-serine-dependent): cysM (PQO03_01735).
* L-Histidinol => L-Histidine. L-Histidinol + 2 NAD+ + H2O <=> L-Histidine + 2 NADH + 2 H+ (R01158, EC 1.1.1.23). Catalysed by histidinol dehydrogenase: hisD.
* L-Leucine <=> 4-Methyl-2-oxopentanoate. L-Leucine + 2-Oxoglutarate <=> 4-Methyl-2-oxopentanoate + L-Glutamate (R01090, EC 2.6.1.42). Catalysed by branched-chain amino acid aminotransferase: PQO03_02325.

This pathway is Biosynthesis of amino acids - Lentisphaera profundi.
KEGG pathway lpro01230
Class: Pathway map

This map presents a modular architecture of the biosynthesis pathways of twenty amino acids, which may be viewed as consisting of the core part and its extensions. The core part is the KEGG module for conversion of three-carbon compounds from glyceraldehyde-3P to pyruvate, together with the pathways around serine and glycine. This KEGG module is the most conserved one in the KEGG MODULE database and is found in almost all the completely sequenced genomes. The extensions are the pathways containing the reaction modules RM001, RM033, RM032, and RM002 for biosynthesis of branched-chain amino acids (left) and basic amino acids (bottom), and the pathways for biosynthesis of histidine and aromatic amino acids (top right). It is interesting to note that the so-called essential amino acids that cannot be synthesized in human and other organisms generally appear in these extensions. Furthermore, the bottom extension of basic amino acids appears to be most divergent containing multiple pathways for lysine biosynthesis and multiple gene sets for arginine biosynthesis.

Modules complete in this genome
* Lysine biosynthesis, DAP aminotransferase pathway, aspartate => lysine (M00527)
* Valine/isoleucine biosynthesis, pyruvate => valine / 2-oxobutanoate => isoleucine (M00019)
* Serine biosynthesis, glycerate-3P => serine (M00020)
* Cysteine biosynthesis, serine => cysteine (M00021)
* Shikimate pathway, phosphoenolpyruvate + erythrose-4P => chorismate (M00022)
* Tryptophan biosynthesis, chorismate => tryptophan (M00023)
* Ornithine biosynthesis, glutamate => ornithine (M00028)
* Citrate cycle, first carbon oxidation, oxaloacetate => 2-oxoglutarate (M00010)
* Glycolysis, core module involving three-carbon compounds (M00002)
* PRPP biosynthesis, ribose-5P => PRPP (M00005)
* Pentose phosphate pathway, non-oxidative phase, fructose-6P => ribose-5P (M00007)
* Proline biosynthesis, glutamate => proline (M00015)
* Lysine biosynthesis, succinyl-DAP pathway, aspartate => lysine (M00016)
* Isoleucine biosynthesis, threonine => 2-oxobutanoate => isoleucine (M00570)
* Leucine biosynthesis, 2-oxoisovalerate => 2-oxoisocaproate (M00432)
* Arginine biosynthesis, ornithine => arginine (M00844)
